One subsystem of GCA_013304445.1 (dienerlab/2026_strain_course), a genome-scale metabolic model of an organism or community that the file does not name: 22 reactions and 9 genes.

1. methyloxaloacetate carboxy-lyase (2-oxobutanoate-forming), EC 4.1.1.112
   H+ + Methyloxaloacetate -> CO2 + 2-Oxobutyrate  (cytosol)
   Genes: JAAITA010000008_1_89 or JAAITA010000008_1_90

2. (S)-2-Aceto-2-hydroxybutanoate pyruvate-lyase (carboxylating), EC 2.2.1.6
   2-Hydroxyethyl-ThPP + 2-Oxobutyrate <-> TPP + 2-Aceto-2-hydroxybutanoate  (cytosol)
   Genes: JAAITA010000001_1_379 or JAAITA010000001_1_49

3. pyruvate:thiamin diphosphate acetaldehydetransferase (decarboxylating), EC 2.2.1.6
   H+ + Pyruvate + TPP -> CO2 + 2-Hydroxyethyl-ThPP  (cytosol)
   Genes: JAAITA010000001_1_379 or JAAITA010000001_1_49

4. 2-Acetolactate pyruvate-lyase (carboxylating), EC 2.2.1.6
   ALCTT + TPP <-> Pyruvate + 2-Hydroxyethyl-ThPP  (cytosol)
   Genes: JAAITA010000001_1_379 or JAAITA010000001_1_49

5. pyruvate:pyruvate acetaldehydetransferase (decarboxylating), EC 2.2.1.6
   H+ + 2 Pyruvate -> CO2 + ALCTT  (cytosol)
   Genes: JAAITA010000001_1_379 or JAAITA010000001_1_49

6. 2,3-Dihydroxy-3-methylbutanoate:NADP+ oxidoreductase (isomerizing), EC 1.1.1.86
   H+ + ALCTT + NADPH -> NADP + 2,3-Dihydroxy-isovalerate  (cytosol)
   Genes: JAAITA010000016_1_22

7. 2,3-Dihydroxy-3-methylbutanoate hydro-lyase, EC 4.2.1.9
   2,3-Dihydroxy-isovalerate -> H2O + 3-Methyl-2-oxobutanoate  (cytosol)
   Genes: JAAITA010000001_1_378 or JAAITA010000021_1_1 or JAAITA010000021_1_3

8. L-Valine:2-oxoglutarate aminotransferase, EC 2.6.1.42
   2-Oxoglutarate + L-Valine <-> L-Glutamate + 3-Methyl-2-oxobutanoate  (cytosol)
   Genes: JAAITA010000004_1_126

9. L-Leucine:2-oxoglutarate aminotransferase, EC 2.6.1.42
   2-Oxoglutarate + L-Leucine <-> L-Glutamate + 4MOP  (cytosol)
   Genes: JAAITA010000004_1_126

10. L-Isoleucine:2-oxoglutarate aminotransferase, EC 2.6.1.42
   2-Oxoglutarate + L-Isoleucine <-> L-Glutamate + 3MOP  (cytosol)
   Genes: JAAITA010000004_1_126

11. (R)-2,3-Dihydroxy-3-methylbutanoate:NADP+ oxidoreductase (isomerizing), EC 1.1.1.86
   NADP + 2,3-Dihydroxy-isovalerate <-> H+ + NADPH + 2-Oxo-3-hydroxyisovalerate  (cytosol)
   Genes: JAAITA010000016_1_22

12. (S)-2-Acetolactate methylmutase, EC 1.1.1.86
   (2S)-2-hydroxy-2-methyl-3-oxobutanoate <-> 2-Oxo-3-hydroxyisovalerate  (cytosol)
   Genes: JAAITA010000016_1_22

13. pyruvate:2-oxobutanoate acetaldehydetransferase (decarboxylating), EC 2.2.1.6
   H+ + Pyruvate + 2-Oxobutyrate -> CO2 + 2-Aceto-2-hydroxybutanoate  (cytosol)
   Genes: JAAITA010000001_1_379 or JAAITA010000001_1_49

14. (S)-2-Aceto-2-hydroxybutanoate:NADP+ oxidoreductase (isomerizing), EC 1.1.1.86
   2-Aceto-2-hydroxybutanoate <-> (R)-3-Hydroxy-3-methyl-2-oxopentanoate  (cytosol)
   Genes: JAAITA010000016_1_22

15. (R)-2,3-Dihydroxy-3-methylpentanoate:NADP+ oxidoreductase (isomerizing), EC 1.1.1.86
   NADP + 2,3-Dihydroxy-3-methylvalerate <-> H+ + NADPH + (R)-3-Hydroxy-3-methyl-2-oxopentanoate  (cytosol)
   Genes: JAAITA010000016_1_22

16. ketol-acid reductoisomerase (2-Acetolactate), EC 1.1.1.86
   H+ + NADPH + 2-Aceto-2-hydroxybutanoate <-> NADP + 2,3-Dihydroxy-3-methylvalerate  (cytosol)
   Genes: JAAITA010000016_1_22

17. (R)-2,3-Dihydroxy-3-methylpentanoate hydro-lyase, EC 4.2.1.9
   2,3-Dihydroxy-3-methylvalerate -> H2O + 3MOP  (cytosol)
   Genes: JAAITA010000001_1_378 or JAAITA010000021_1_1 or JAAITA010000021_1_3

18. dihydroxy-acid dehydratase (2,3-dihydroxy-3-methylpentanoate), EC 4.2.1.9
   2,3-Dihydroxy-3-methylvalerate -> H2O + (R)-2-Oxo-3-methylpentanoate  (cytosol)
   Genes: JAAITA010000001_1_378 or JAAITA010000021_1_1 or JAAITA010000021_1_3

19. pyruvate:pyruvate acetaldehydetransferase (decarboxylating), EC 2.2.1.6
   H+ + 2 Pyruvate -> CO2 + (2S)-2-hydroxy-2-methyl-3-oxobutanoate  (cytosol)
   Genes: JAAITA010000001_1_379 or JAAITA010000001_1_49

20. (R)-2,3-Dihydroxy-3-methylbutanoate:NADP+ oxidoreductase (isomerizing), EC 1.1.1.86
   NADP + (2R)-2,3-dihydroxy-3-methylbutanoate <-> H+ + NADPH + (2S)-2-hydroxy-2-methyl-3-oxobutanoate  (cytosol)
   Genes: JAAITA010000016_1_22

21. (S)-2-Acetolactate pyruvate-lyase (carboxylating), EC 2.2.1.6
   TPP + (2S)-2-hydroxy-2-methyl-3-oxobutanoate <-> Pyruvate + 2-Hydroxyethyl-ThPP  (cytosol)
   Genes: JAAITA010000001_1_379 or JAAITA010000001_1_49

22. (R)-2,3-Dihydroxy-3-methylbutanoate hydro-lyase, EC 4.2.1.9
   (2R)-2,3-dihydroxy-3-methylbutanoate -> H2O + 3-Methyl-2-oxobutanoate  (cytosol)
   Genes: JAAITA010000001_1_378 or JAAITA010000021_1_1 or JAAITA010000021_1_3

Subsystem: L-isoleucine biosynthesis III